Pathway: Cell cycle - Caulobacter - Bradyrhizobium sp. CCGE-LA001
KEGG pathway brc04112
Organism: Bradyrhizobium sp. CCGE-LA001 (Prokaryotes > Bacteria > Alphaproteobacteria > Bradyrhizobium)
The steps and any description are KEGG's general ones. This genome's genes are matched to them by orthology.
Only part of this genome's gene assignments is listed here.
Class: Cellular Processes > Cell growth and death

[Interactions and regulation (reference wiring, genes placed by orthology)]
* BCCGELA001_14100 [pleC]/BCCGELA001_15490 [pleC] activates pleD by phosphorylation.
* BCCGELA001_14100 [pleC]/BCCGELA001_15490 [pleC] binds BCCGELA001_13775 [divJ].
* BCCGELA001_13775 [divJ] activates pleD by phosphorylation.
* BCCGELA001_21015 [lon]/BCCGELA001_26500 [lon] inhibits BCCGELA001_27220 [ccrM].

[Genes]
* BCCGELA001_21015: DNA-binding protein [K01338; EC 3.4.21.53]
* BCCGELA001_26500: DNA-binding protein [K01338; EC 3.4.21.53]
* clpP (BCCGELA001_21025): ATP-dependent Clp protease proteolytic subunit [K01358; EC 3.4.21.92]
* BCCGELA001_16920: replicative DNA helicase [K02314; EC 5.6.2.3]
* pleD (BCCGELA001_21730): diguanylate cyclase response regulator [K02488; EC 2.7.7.65]
* BCCGELA001_09975: UDP-N-acetylglucosamine--N-acetylmuramyl-(pentapeptide) pyrophosphoryl-undecaprenol N-acetylglucosamine transferase [K02563; EC 2.4.1.227]
* BCCGELA001_10055: pilus assembly protein [K02651]
* BCCGELA001_13990: pilus assembly protein [K02651]
* BCCGELA001_20415: pilus assembly protein [K02651]
* BCCGELA001_31965: pilus assembly protein [K02651]
* BCCGELA001_32690: pilus assembly protein [K02651]
* BCCGELA001_09970: cell division protein FtsW [K03588; EC 2.4.99.28]
* BCCGELA001_14100: PAS domain-containing sensor histidine kinase [K07716; EC 2.7.13.3]
* BCCGELA001_15490: ATPase [K07716; EC 2.7.13.3]
* BCCGELA001_13775: PAS domain-containing sensor histidine kinase [K11357; EC 2.7.13.3]
* BCCGELA001_27220: modification methylase [K13581; EC 2.1.1.72]
* BCCGELA001_24740: hybrid sensor histidine kinase\/response regulator [K13587; EC 2.7.13.3]
* BCCGELA001_01020: diguanylate cyclase [K13590; EC 2.7.7.65]
* BCCGELA001_18130: diguanylate cyclase [K13590; EC 2.7.7.65]
